Glyoxylate and dicarboxylate metabolism in Sulfuricurvum kujiense DSM 16994
Subsystem of KBase model GCF_000183725.1, a genome-scale metabolic model of Sulfuricurvum kujiense DSM 16994. It holds 4 reactions and 5 genes.
The model file names no subsystems; reactions are grouped by the subsystem or pathway that their identifiers have in BiGG, VMH, KEGG or MetaCyc, so a group may be only a fragment of its pathway.

- H2O + NAD + Glyoxalate <=> NADH + 2 H+ + Oxalate in the cytosol. aldehyde dehydrogenase (glyoxylate, NAD), encoded by SULKU_RS01190 and SULKU_RS12970.
- H2O + 10-Formyltetrahydrofolate => Formate + H+ + Tetrahydrofolate in the cytosol. 10-Formyltetrahydrofolate amidohydrolase (EC 3.5.1.10), encoded by SULKU_RS05010.
- NAD + Formate => NADH + CO2 in the cytosol. Formate:NAD+ oxidoreductase (EC 1.17.1.9, 1.2.1.2), encoded by SULKU_RS08080.
- H2O + 2-Phosphoglycolate => Phosphate + Glycolate in the cytosol. 2-Phosphoglycolate phosphohydrolase (EC 3.1.3.18), encoded by SULKU_RS11745.